De Novo Triacylglycerol Biosynthesis TG(22:0/19:0/i-12:0) (SMP0142076, PW143744)

Organism: Mus musculus
Category: Metabolite Pathway / Metabolic
Propagated by homology from PW037078

Summary
A triglyceride (TG, triacylglycerol, TAG, or triacylglyceride) is an ester derived from glycerol and three fatty acids. Triglycerides are the main constituents of body fat in humans and other animals, as well as vegetable fat. They are also present in the blood to enable the bidirectional transference of adipose fat and blood glucose from the liver, and are a major component of human skin oils. (Wikipedia) De novo biosynthesis of triglycerides is also known as the phosphatidic acid pathway, and it is mainly associated with the liver and adipose tissue. All membrane-localized enzymes are coloured dark green in the image. First, dihydroxyacetone phosphate (or glycerone phosphate) from glycolysis is used by the cytosolic enzyme glycerol-3-phosphate dehydrogenase [NAD(+)] to synthesize sn-glycerol 3-phosphate. Second, the mitochondrial outer membrane enzyme glycerol-3-phosphate acyltransferase esterifies an acyl-group to the sn-1 position of sn-glycerol 3-phosphate to form 1-acyl-sn-glycerol 3-phosphate (lysophosphatidic acid or LPA). The next three steps are localized to the endoplasmic reticulum membrane. The enzyme 1-acyl-sn-glycerol-3-phosphate acyltransferase converts LPA into phosphatidic acid (1,2-diacyl-sn-glycerol 3-phosphate) by esterifying an acyl-group to the sn-2 position of the glycerol backbone. Next, magnesium-dependent phosphatidate phosphatase catalyzes the conversion of phosphatidic acid into diacylglycerol. Last, the enzyme diacylglycerol O-acyltransferase synthesizes triacylglycerol from diacylglycerol and a fatty acyl-CoA.

Reactions among these elements
1. Dihydroxyacetone phosphate + NADH => Glycerol 3-phosphate + NAD; catalyst: Glycerol-3-phosphate dehydrogenase [NAD(+)], cytoplasmic (Gpd1)
2. Docosanoyl-CoA + Glycerol 3-phosphate => Coenzyme A + LysoPA(22:0/0:0); catalyst: Glycerol-3-phosphate acyltransferase (Gpam)
3. LysoPA(22:0/0:0) + Nonadecanoyl-CoA => Coenzyme A + PA(22:0/19:0); catalyst: 1-Acyl-sn-glycerol-3-phosphate acyltransferase
4. PA(22:0/19:0) + Water => DG(22:0/19:0/0:0) + Phosphate; catalyst: Phosphatidate phosphatase
5. DG(22:0/19:0/0:0) + Isododecanoyl-CoA => TG(22:0/19:0/i-12:0) + Coenzyme A; catalyst: Diacylglycerol O-acyltransferase

Proteins
Glycerol-3-phosphate dehydrogenase [NAD(+)], cytoplasmic (Gpd1, P13707); Glycerol-3-phosphate dehydrogenase [NAD(+)], cytoplasmic (Gpd1, Q5DTS5); Glycerol-3-phosphate acyltransferase; 1-acyl-sn-glycerol-3-phosphate acyltransferase

Genes in the diagram
Gpam, Agpat1, Lpin1, Dgat1

Metabolites
Coenzyme A; DG(22:0/19:0/0:0); Dihydroxyacetone phosphate; Docosanoyl-CoA; Glycerol 3-phosphate; Hydrogen Ion; Isododecanoyl-CoA; LysoPA(22:0/0:0); NAD; NADH; Nonadecanoyl-CoA; PA(22:0/19:0); Phosphate; TG(22:0/19:0/i-12:0); Water

References
PMID 3027100, PMID 3755721, PMID 3015943, PMID 1721057, PMID 16682971, PMID 16141072, PMID 9299423, PMID 14656967, PMID 15367102, PMID 11792863, PMID 11138012, PMID 9789033